AGORA2 Escherichia coli KTE89: Butanoate metabolism
Organism: Escherichia coli KTE89
11 reactions and 12 genes.

1. 2-hydroxyglutarate dehydrogenase, EC 1.1.99.2
   2-Oxoglutarate + proton + Nicotinamide adenine dinucleotide - reduced <-> 2-hydroxyglutarate + Nicotinamide adenine dinucleotide  (cytosol)
   Genes: WP_001350145.1

2. Acetyl-CoA:acetoacetyl-CoA transferase, reversible, EC 2.8.3.8
   Acetoacetyl-CoA + Acetate <-> Acetoacetate + Acetyl-CoA  (cytosol)
   Genes: (A1W9_RS15570 or A1W9_RS12630) and (A1W9_RS12625 or A1W9_RS15570)
   MetaNetX MNXR340

3. (R)-3-Hydroxybutanoate:NAD+ oxidoreductase, EC 1.1.1.30
   (R)-3-hydroxybutyrate + Nicotinamide adenine dinucleotide <-> Acetoacetate + proton + Nicotinamide adenine dinucleotide - reduced  (cytosol)
   Genes: A1W9_RS10260
   MetaNetX MNXR943

4. Acetyl-CoA:butyrate-CoA transferase, reversible, EC 2.8.3.8
   Acetate + Butanoyl-CoA <-> Acetyl-CoA + Butyrate  (cytosol)
   Genes: (A1W9_RS15570 or A1W9_RS12630) and (A1W9_RS12625 or A1W9_RS15570)
   MetaNetX MNXR980

5. glutaryl-CoA dehydrogenase, EC 1.3.8.6
   Flavin adenine dinucleotide oxidized + glutaryl-CoA(5-) + proton -> crotonoyl-CoA(4-) + Carbon dioxide + Flavin adenine dinucleotide reduced  (cytosol)
   MetaNetX MNXR83034

6. acyl-CoA dehydrogenase (butanoyl-CoA), EC 1.3.8.1
   crotonoyl-CoA(4-) + proton + Nicotinamide adenine dinucleotide - reduced <-> Butanoyl-CoA + Nicotinamide adenine dinucleotide  (cytosol)
   Genes: A1W9_RS22965
   MetaNetX MNXR410

7. malate decarboxylating oxidoreductase (decarboxylating), EC 1.1.1.83
   D-Malate + Nicotinamide adenine dinucleotide -> Carbon dioxide + Nicotinamide adenine dinucleotide - reduced + Pyruvate  (cytosol)
   Genes: A1W9_RS0123975 and A1W9_RS0123975
   MetaNetX MNXR3382

8. acetoacetyl-CoA reductase reversible
   Acetoacetyl-CoA + proton + Nicotinamide adenine dinucleotide phosphate - reduced -> (S)-3-hydroxybutanoyl-CoA(4-) + Nicotinamide adenine dinucleotide phosphate  (cytosol)
   Genes: WP_000982270.1 or WP_000982270.1

9. (S)-3-Hydroxybutanoyl-coa[c] 3-epimerase, EC 5.1.2.3
   (S)-3-hydroxybutanoyl-CoA(4-) <-> (R)-3-hydroxybutanoyl-CoA(4-)  (cytosol)
   Genes: (A1W9_RS12055 or A1W9_RS04045) or (A1W9_RS12055 or A1W9_RS04045)
   MetaNetX MNXR6494

10. succinate-semialdehyde dehydrogenase (NAD), reversible, EC 1.2.1.16, 1.2.1.24
   Water + Nicotinamide adenine dinucleotide + Succinic semialdehyde <-> 2 proton + Nicotinamide adenine dinucleotide - reduced + Succinate  (cytosol)
   Genes: A1W9_RS16345
   MetaNetX MNXR4909

11. succinate-semialdehyde dehydrogenase (NADP), reversible, EC 1.2.1.16
   Water + Nicotinamide adenine dinucleotide phosphate + Succinic semialdehyde <-> 2 proton + Nicotinamide adenine dinucleotide phosphate - reduced + Succinate  (cytosol)
   Genes: A1W9_RS10645
   MetaNetX MNXR4910

Genes: WP_001350145.1, A1W9_RS12055, A1W9_RS04045, A1W9_RS15570, A1W9_RS12630, A1W9_RS12625, A1W9_RS22965, A1W9_RS10260, A1W9_RS0123975, WP_000982270.1, A1W9_RS16345, A1W9_RS10645